One subsystem of EMBL GEMs Mycoplasma verecundum ATCC 27862, a genome-scale metabolic model of Mycoplasma verecundum ATCC 27862: 12 reactions and 3 genes.
The model file names no subsystems; reactions are grouped by the subsystem or pathway that their identifiers have in BiGG, VMH, KEGG or MetaCyc, so a group may be only a fragment of its pathway.

1. 2-Acyl-sn-glycero-3-phosphoethanolamine (n-C14:0) transporter via facilitated diffusion (periplasm)
   2-Acyl-sn-glycero-3-phosphoethanolamine (n-C14:0) [periplasm] -> 2-Acyl-sn-glycero-3-phosphoethanolamine (n-C14:0) [cytosol]

2. 2-Acyl-sn-glycero-3-phosphoethanolamine (n-C14:1) transporter via facilitated diffusion (periplasm)
   2-Acyl-sn-glycero-3-phosphoethanolamine (n-C14:1) [periplasm] -> 2-Acyl-sn-glycero-3-phosphoethanolamine (n-C14:1) [cytosol]

3. 2-Acyl-sn-glycero-3-phosphoethanolamine (n-C16:1) transporter via facilitated diffusion (periplasm)
   2-Acyl-sn-glycero-3-phosphoethanolamine (n-C16:1) [periplasm] -> 2-Acyl-sn-glycero-3-phosphoethanolamine (n-C16:1) [cytosol]

4. 2-Acyl-sn-glycero-3-phosphoethanolamine (n-C18:1) transporter via facilitated diffusion (periplasm)
   2-Acyl-sn-glycero-3-phosphoethanolamine (n-C18:1) [periplasm] -> 2-Acyl-sn-glycero-3-phosphoethanolamine (n-C18:1) [cytosol]

5. 4-aminobutyrate/glutamate antiport (periplasm)
   4-Aminobutanoate [cytosol] + L-Glutamate [periplasm] <-> L-Glutamate [cytosol] + 4-Aminobutanoate [periplasm]
   Genes: WP_078747114.1

6. L-glutamate transport via proton symport, reversible (periplasm)
   L-Glutamate [periplasm] + H+ [periplasm] <-> L-Glutamate [cytosol] + H+ [cytosol]

7. H2O transport via diffusion (periplasm)
   H2O [periplasm] <-> H2O [cytosol]
   Genes: none (spontaneous)

8. Phosphatidylethanolamine transport via ABC system (n-C14:0, periplasm)
   ATP [cytosol] + H2O [cytosol] + Phosphatidylethanolamine (ditetradecanoyl, n-C14:0) [cytosol] -> ADP [cytosol] + H+ [cytosol] + Phosphate [cytosol] + Phosphatidylethanolamine (ditetradecanoyl, n-C14:0) [periplasm]
   Genes: WP_078747115.1 or WP_078747157.1

9. Phosphatidylethanolamine transport via ABC system (n-C14:1, periplasm)
   ATP [cytosol] + H2O [cytosol] + Phosphatidylethanolamine (ditetradec-7-enoyl, n-C14:1) [cytosol] -> ADP [cytosol] + H+ [cytosol] + Phosphate [cytosol] + Phosphatidylethanolamine (ditetradec-7-enoyl, n-C14:1) [periplasm]
   Genes: WP_078747115.1 or WP_078747157.1

10. Phosphatidylethanolamine transport via ABC system (n-C16:1, periplasm)
   ATP [cytosol] + H2O [cytosol] + Phosphatidylethanolamine (dihexadec-9enoyl, n-C16:1) [cytosol] -> ADP [cytosol] + H+ [cytosol] + Phosphate [cytosol] + Phosphatidylethanolamine (dihexadec-9enoyl, n-C16:1) [periplasm]
   Genes: WP_078747115.1 or WP_078747157.1

11. Phosphatidylethanolamine transport via ABC system (n-C18:1, periplasm)
   ATP [cytosol] + H2O [cytosol] + Phosphatidylethanolamine (dioctadec-11-enoyl, n-C18:1) [cytosol] -> ADP [cytosol] + H+ [cytosol] + Phosphate [cytosol] + Phosphatidylethanolamine (dioctadec-11-enoyl, n-C18:1) [periplasm]
   Genes: WP_078747115.1 or WP_078747157.1

12. L-Prolinylglycine (Pro-Gly) transport via ABC system (periplasm)
   ATP [cytosol] + H2O [cytosol] + L-Prolinylglycine [periplasm] -> ADP [cytosol] + H+ [cytosol] + Phosphate [cytosol] + L-Prolinylglycine [cytosol]

Subsystem: Transport, Inner Membrane